C5-Branched dibasic acid metabolism - Nocardioides sp. L-11A
KEGG pathway nocd00660
Organism: Nocardioides sp. L-11A (Prokaryotes > Bacteria > Actinomycetota > Nocardioides)
The steps and any description are KEGG's general ones. This genome's genes are matched to them by orthology.
Class: Metabolism > Carbohydrate metabolism

[Isoleucine biosynthesis, pyruvate => 2-oxobutanoate (module M00535, partly present)]
1) Pyruvate => (R)-2-Methylmalate. Reaction R07399. No gene is listed for this step.
2) (R)-2-Methylmalate <=> 2-Methylmaleate. (R)-2-Methylmalate <=> 2-Methylmaleate + H2O (R03896, EC 4.2.1.35). Catalysed by 3-isopropylmalate/(R)-2-methylmalate dehydratase large subunit: leuC (QJ852_09430); 3-isopropylmalate/(R)-2-methylmalate dehydratase small subunit: leuD (QJ852_09435).
3) 2-Methylmaleate <=> D-erythro-3-Methylmalate. 2-Methylmaleate + H2O <=> D-erythro-3-Methylmalate (R03898, EC 4.2.1.35). Catalysed by 3-isopropylmalate/(R)-2-methylmalate dehydratase large subunit: leuC; 3-isopropylmalate/(R)-2-methylmalate dehydratase small subunit: leuD.
4) D-erythro-3-Methylmalate <=> 2-Oxobutanoate. 2-Oxobutanoate + CO2 + NADH + H+ <=> D-erythro-3-Methylmalate + NAD+ (R00994, EC 1.1.1.85). Catalysed by 3-isopropylmalate dehydrogenase: QJ852_00480, QJ852_09225.

[Further reactions]
  Pyruvate => (S)-2-Acetolactate. (S)-2-Acetolactate + CO2 <=> 2 Pyruvate (R00226, EC 2.2.1.6). Catalysed by acetolactate synthase I/II/III large subunit: QJ852_09060, QJ852_17845, QJ852_23035; acetolactate synthase I/III small subunit: ilvN (QJ852_09065).
  Propanoyl-CoA + Glyoxylate <=> L-erythro-3-Methylmalyl-CoA (R00934, EC 4.1.3.24). Catalysed by malyl-CoA/(S)-citramalyl-CoA lyase: QJ852_03600.
  L-erythro-3-Methylmalyl-CoA <=> 2-Methylfumaryl-CoA. L-erythro-3-Methylmalyl-CoA <=> 2-Methylfumaryl-CoA + H2O (R05076, EC 4.2.1.148). Catalysed by 2-methylfumaryl-CoA hydratase: QJ852_19085.
  Itaconate <=> Itaconyl-CoA. ATP + Itaconate + CoA <=> ADP + Orthophosphate + Itaconyl-CoA (R02404, EC 6.2.1.5). Catalysed by succinyl-CoA synthetase alpha subunit: sucD (QJ852_20430); succinyl-CoA synthetase beta subunit: sucC (QJ852_20435).
  (3S)-Citramalyl-CoA <=> Pyruvate. (3S)-Citramalyl-CoA <=> Acetyl-CoA + Pyruvate (R00237, EC 4.1.3.25). Catalysed by malyl-CoA/(S)-citramalyl-CoA lyase: QJ852_03600.
  (3S)-Citramalyl-CoA <=> Itaconyl-CoA. (3S)-Citramalyl-CoA <=> Itaconyl-CoA + H2O (R02491, EC 4.2.1.56). Catalysed by itaconyl-CoA hydratase: QJ852_06965.
